Path2Models BMID000000140205: Lysine biosynthesis
Organism: Shewanella sediminis (strain HAW-EB3)
16 reactions and 28 genes.
The model assigns no subsystems; reactions are grouped by the KEGG pathway of their KEGG reaction, so a group may be only a fragment of its pathway. Arrows are two-way because the pipeline did not curate directions.

reaction | equation | compartment | EC | gene rule | PMID
MNXR861_i: ATP:L-aspartate 4-phosphotransferase | ATP + L-aspartate(1-) ⇌ 4-phosphonato-L-aspartic acid(2-) + ADP | intracellular | 2.7.2.4 | Ssed_0817 or Ssed_1175 or Ssed_4040 or MetaCyc_GH7Q_4297_MONOMER or MetaCyc_GH7Q_842_MONOMER | -
MNXR832_i: L-Aspartate-4-semialdehyde:NADP+ oxidoreductase (phosphorylating) | H(+) + 4-phosphonato-L-aspartic acid(2-) + NADPH ⇌ L-aspartate 4-semialdehyde + NADP(+) + phosphate | intracellular | 1.2.1.11 | Ssed_1650 or MetaCyc_GH7Q_1697_MONOMER | -
MNXR3044_i: L-Homoserine:NAD+ oxidoreductase | H(+) + NADH(2-) + L-aspartate 4-semialdehyde ⇌ L-homoserine zwitterion + NAD(+) | intracellular | 1.1.1.3 | Ssed_1175 or Ssed_4040 | -
MNXR3045_i: L-homoserine:NADP+ oxidoreductase | H(+) + L-aspartate 4-semialdehyde + NADPH ⇌ L-homoserine zwitterion + NADP(+) | intracellular | 1.1.1.3 | Ssed_1175 or Ssed_4040 or MetaCyc_GH7Q_1201_MONOMER or MetaCyc_GH7Q_4175_MONOMER | -
MNXR1556_i: 2,3,4,5-Tetrahydrodipicolinate:NADP+ oxidoreductase | H(+) + NADPH + (S)-2,3-dihydrodipicolinate ⇌ (S)-2,3,4,5-tetrahydrodipicolinate(2-) + NADP(+) | intracellular | 1.3.1.26 | Ssed_3405 | -
MNXR15595_i: 2,3,4,5-Tetrahydrodipicolinate:NAD+ oxidoreductase | H(+) + NADH(2-) + (S)-2,3-dihydrodipicolinate ⇌ (S)-2,3,4,5-tetrahydrodipicolinate(2-) + NAD(+) | intracellular | 1.3.1.26 | Ssed_3405 | -
MNXR5036_i: Succinyl-CoA:2,3,4,5-tetrahydropyridine-2,6-dicarboxylate N-succinyltransferase | H2O + (S)-2,3,4,5-tetrahydrodipicolinate(2-) + succinyl-CoA(5-) ⇌ CoA + L-2-succinylamino-6-oxoheptanedioate(3-) | intracellular | 2.3.1.117 | Ssed_3164 | -
MNXR32377_i: N-Succinyl-L-2,6-diaminoheptanedioate:2-oxoglutarate amino-transferase | L-2-succinylamino-6-oxoheptanedioate(3-) + L-glutamate ⇌ N-(3-carboxylatopropionyl)-LL-2,6-diaminopimelate(2-) + 2-oxoglutarate | intracellular | 2.6.1.17 | Ssed_0809 or MetaCyc_GH7Q_834_MONOMER | -
MNXR4792_i: N-Succinyl-LL-2,6-diaminoheptanedioate amidohydrolase | succinate(2-) + (2S,6S)-2,6-diaminopimelic acid dizwitterion ⇌ N-(3-carboxylatopropionyl)-LL-2,6-diaminopimelate(2-) + H2O | intracellular | 3.5.1.18 | Ssed_2418 or MetaCyc_GH7Q_2507_MONOMER | -
MNXR15641_i: R04336 | H(+) + H2O + (S)-2,3,4,5-tetrahydrodipicolinate(2-) ⇌ (S)-2-amino-6-oxopimelate | intracellular | 3.5.99.- | - | -
MNXR61396_i: L-aspartate-4-semialdehyde hydro-lyase [adding pyruvate and cyclizing; (2S,4S)-4-hydroxy-2,3,4,5-tetrahydrodipicolinate-forming] | pyruvate + L-aspartate 4-semialdehyde ⇌ H(+) + H2O + (4S)-4-hydroxy-2,3,4,5-tetrahydro-(2S)-dipicolinate | intracellular | 4.3.3.-, 4.3.3.7 | Ssed_1762 or Ssed_2430 or MetaCyc_GH7Q_1809_MONOMER or MetaCyc_GH7Q_2519_MONOMER | -
MNXR5251_i: UDP-N-acetylmuramoyl-L-alanyl-D-glutamyl-meso-2,6-diaminoheptanedioate:D-alanyl-D-alanine ligase(ADP-forming) | H(+) + UDP-N-acetylmuramoyl-L-alanyl-D-glutamyl-6-carboxy-L-lysyl-D-alanyl-D-alanine + ADP + phosphate ⇌ UDP-N-acetylmuramoyl-L-alanyl-D-gamma-glutamyl-meso-2,6-diaminoheptanedioate(4-) + ATP + D-alanyl-D-alanine | intracellular | 6.3.2.10, 6.3.2.15 | Ssed_0406 or MetaCyc_GH7Q_415_MONOMER | -
MNXR5186_i: UDP-N-acetylmuramoyl-L-alanyl-D-glutamate:(L)-meso-2,6-diaminoheptanedioate gamma-ligase (ADP-forming) | H(+) + UDP-N-acetylmuramoyl-L-alanyl-D-gamma-glutamyl-meso-2,6-diaminoheptanedioate(4-) + ADP + phosphate ⇌ ATP + meso-2,6-diaminopimelic acid dizwitterion + UDP-N-acetylmuramoyl-L-alanyl-D-glutamate(4-) | intracellular | 6.3.2.13 | Ssed_0405 or MetaCyc_GH7Q_414_MONOMER | -
MNXR1432_i: LL-2,6-Diaminoheptanedioate 2-epimerase | (2S,6S)-2,6-diaminopimelic acid dizwitterion ⇌ meso-2,6-diaminopimelic acid dizwitterion | intracellular | 5.1.1.7 | Ssed_4129 or MetaCyc_GH7Q_4264_MONOMER | -
MNXR1430_i: meso-2,6-diaminoheptanedioate carboxy-lyase (L-lysine-forming) | H(+) + meso-2,6-diaminopimelic acid dizwitterion ⇌ CO(2) + L-lysinium(1+) | intracellular | 4.1.1.20 | Ssed_4130 or MetaCyc_GH7Q_4265_MONOMER | -
MNXR3441_i: 2-Hydroxybutane-1,2,4-tricarboxylate hydro-lyase | H2O + but-1-ene-1,2,4-tricarboxylate ⇌ (2R)-homocitrate | intracellular | 4.2.1.114, 4.2.1.36, 4.2.1.79 | Ssed_2113 | -